GEM-MIT1002_RAST_SEED_model (C-CoMP-STC/GEM-mit1002): Reactions with no subsystem (part 2 of 3)
Organism: Alteromonas macleodii
429 reactions and 334 genes.

142. isotetradecanoyl-glycerol-3-phosphate O-acyltransferase (rxn10207_c0), EC 2.3.1.15
   Glycerol-3-phosphate + fa1coa → CoA + 1-isotetradecanoyl-sn-glycerol 3-phosphate  (cytosol_0)
   Genes: MIT1002_04039

143. 15-methyl-hexa-decanoyl-ACP:[acyl-carrier-protein] transferase (rxn05454_c0), EC 2.3.1.0
   CoA + 2 H+ + 15-methyl-hexa-decanoyl-ACP ⇌ fa11coa + ACP  (cytosol_0)
   Genes: MIT1002_01732

144. acyl-[acyl-carrier-protein] synthetase  (n-C14:1) (rxn08015_c0), EC 6.2.1.20
   ATP + ACP + tetradecenoate → PPi + AMP + 2 H+ + Tetradecenoyl-ACP  (cytosol_0)
   Genes: MIT1002_01734 or MIT1002_02064

145. 1-tetradec-7-enoyl-sn-glycerol 3-phosphate O-acyltransferase (n-C14:1) (rxn08085_c0), EC 2.3.1.51
   H+ + Tetradecenoyl-ACP + 1-tetradec-7-enoyl-sn-glycerol 3-phosphate → ACP + 1,2-ditetradec-7-enoyl-sn-glycerol 3-phosphate  (cytosol_0)
   Genes: MIT1002_03188

146. 3-methylbutanoyl-CoA:[acyl-carrier-protein] transferase (rxn05383_c0), EC 2.3.1.0
   Isovaleryl-CoA + ACP ⇌ CoA + H+ + isovaleryl-ACP  (cytosol_0)
   Genes: MIT1002_01732

147. 3-methylbutanoyl-ACP:malonyl-[acyl-carrier-protein] C-acyltransferase (decarboxylating) (rxn05384_c0), EC 2.3.1.0
   Malonyl-acyl-carrierprotein- + isovaleryl-ACP → CO2 + ACP + 5-methyl-3-oxo-hexanoyl-ACP  (cytosol_0)
   Genes: MIT1002_01735 or MIT1002_01731

148. CDP-diacylglycerol synthetase (n-C14:1) (rxn08308_c0), EC 2.7.7.41
   CTP + 1,2-ditetradec-7-enoyl-sn-glycerol 3-phosphate → PPi + H+ + CDP-1,2-ditetradec-7-enoylglycerol  (cytosol_0)
   Genes: MIT1002_01009

149. Phosphatidylglycerol synthase (n-C14:1) (rxn09110_c0), EC 2.7.8.5
   Glycerol-3-phosphate + CDP-1,2-ditetradec-7-enoylglycerol ⇌ CMP + Phosphatidylglycerophosphate ditetradec-7-enoyl  (cytosol_0)
   Genes: MIT1002_02152

150. phosphatidylglycerol phosphate phosphatase (n-C14:1) (rxn09103_c0), EC 3.1.3.27
   H2O + Phosphatidylglycerophosphate ditetradec-7-enoyl → Phosphate + H+ + Phosphatidylglycerol ditetradec-7-enoyl  (cytosol_0)
   Genes: MIT1002_02694 or MIT1002_00163

151. Phosphatidylserine syntase (n-C14:1) (rxn09207_c0), EC 2.7.8.8
   L-Serine + CDP-1,2-ditetradec-7-enoylglycerol → CMP + 2 H+ + phosphatidylserine ditetradec-7-enoyl  (cytosol_0)
   Genes: MIT1002_02668

152. Phosphatidylserine decarboxylase (n-C14:1) (rxn09199_c0), EC 4.1.1.65
   2 H+ + phosphatidylserine ditetradec-7-enoyl → CO2 + phosphatidylethanolamine ditetradec-7-enoyl  (cytosol_0)
   Genes: MIT1002_00494

153. glycerol-3-phosphate acyltransferase (C14:1) (rxn08548_c0), EC 2.3.1.15
   2 H+ + Glycerol-3-phosphate + Tetradecenoyl-ACP → ACP + 1-tetradec-7-enoyl-sn-glycerol 3-phosphate  (cytosol_0)
   Genes: MIT1002_04039 or MIT1002_01734 or MIT1002_02064

154. Lysophospholipase L1 (2-acylglycerophosphotidate, n-C14:1) (periplasm) (rxn08798_c0), EC 3.1.1.5
   H2O + 1-tetradec-7-enoyl-sn-glycerol 3-phosphate → 2 H+ + Glycerol-3-phosphate + tetradecenoate  (cytosol_0)
   Genes: MIT1002_03042 or MIT1002_00479 or MIT1002_01302

155. Phosphatidylglycerol synthase (n-C16:0) (rxn09111_c0), EC 2.7.8.5
   Glycerol-3-phosphate + CDP-1,2-dihexadecanoylglycerol ⇌ CMP + Phosphatidylglycerophosphate dihexadecanoyl  (cytosol_0)
   Genes: MIT1002_02152

156. phosphatidylglycerol phosphate phosphatase (n-C16:0) (rxn09104_c0), EC 3.1.3.27
   H2O + Phosphatidylglycerophosphate dihexadecanoyl → Phosphate + H+ + Phosphatidylglycerol dihexadecanoyl  (cytosol_0)
   Genes: MIT1002_00163 or MIT1002_02694

157. apolipoprotein N-acyltransferase (phosphatidylglycerol, periplasm) (rxn08120_c0)
   applipoprotein + Phosphatidylglycerol dihexadecanoyl ⇌ H+ + Lipoprotein + 2-Acyl-sn-glycero-3-phosphoglycerol hexadecanoyl  (cytosol_0)
   Genes: MIT1002_01476

158. apolipoprotein N-acyltransferase (phosphatidylethanolamine, periplasm) (rxn08119_c0)
   applipoprotein + phosphatidylethanolamine dihexadecanoyl ⇌ H+ + Lipoprotein + 2-Acyl-sn-glycero-3-phosphoethanolamine (n-C16:0)  (cytosol_0)
   Genes: MIT1002_01476

159. 2-acyl-glycerophospho-ethanolamine acyltransferase (n-C16:0) (rxn07949_c0), EC 2.3.1.40
   ATP + Palmitate + 2-Acyl-sn-glycero-3-phosphoethanolamine (n-C16:0) → PPi + AMP + H+ + phosphatidylethanolamine dihexadecanoyl  (cytosol_0)
   Genes: MIT1002_02267 or MIT1002_02752

160. 2-acyl-glycerophospho-glycerol acyltransferase (n-C16:0) (rxn07963_c0), EC 2.3.1.40
   ATP + Palmitate + 2-Acyl-sn-glycero-3-phosphoglycerol hexadecanoyl → PPi + AMP + H+ + Phosphatidylglycerol dihexadecanoyl  (cytosol_0)
   Genes: MIT1002_02267 or MIT1002_02752

161. Lysophospholipase L2 (2-acylglycerophosphoglycerol, n-C16:0) (rxn08848_c0), EC 3.1.1.5
   H2O + 2-Acyl-sn-glycero-3-phosphoglycerol hexadecanoyl ⇌ H+ + Palmitate + Glycerophosphoglycerol  (cytosol_0)
   Genes: MIT1002_01302 or MIT1002_03042 or MIT1002_00479

162. Lysophospholipase L2 (2-acylglycerophosphotidate, n-C16:0) (rxn08820_c0), EC 3.1.1.5
   H2O + 2-hexadecanoyl-sn-glycerol 3-phosphate ⇌ 2 H+ + Glycerol-3-phosphate + Palmitate  (cytosol_0)
   Genes: MIT1002_01302 or MIT1002_00479 or MIT1002_03042

163. Phosphatidylglycerol synthase (n-C18:1) (rxn09114_c0), EC 2.7.8.5
   Glycerol-3-phosphate + CDP-1,2-dioctadec-11-enoylglycerol ⇌ CMP + Phosphatidylglycerophosphate dioctadec-11-enoyl  (cytosol_0)
   Genes: MIT1002_02152

164. phosphatidylglycerol phosphate phosphatase (n-C18:1) (rxn09107_c0), EC 3.1.3.27
   H2O + Phosphatidylglycerophosphate dioctadec-11-enoyl → Phosphate + H+ + Phosphatidylglycerol dioctadec-11-enoyl  (cytosol_0)
   Genes: MIT1002_02694 or MIT1002_00163

165. Lysophospholipase L2 (2-acylglycerophosphotidate, n-C18:0) (rxn08822_c0), EC 3.1.1.5
   H2O + 2-octadecanoyl-sn-glycerol 3-phosphate ⇌ 2 H+ + Glycerol-3-phosphate + ocdca  (cytosol_0)
   Genes: MIT1002_01302 or MIT1002_00479 or MIT1002_03042

166. Lysophospholipase L1 (2-acylglycerophosphotidate, n-C18:0) (periplasm) (rxn08801_c0), EC 3.1.1.5
   H2O + 1-octadecanoyl-sn-glycerol 3-phosphate ⇌ H+ + Glycerol-3-phosphate + ocdca  (cytosol_0)
   Genes: MIT1002_01302 or MIT1002_03042 or MIT1002_00479

167. Lysophospholipase L2 (2-acylglycerophosphotidate, n-C16:1) (rxn08821_c0), EC 3.1.1.5
   H2O + 2-hexadec-9-enoyl-sn-glycerol 3-phosphate ⇌ 2 H+ + Glycerol-3-phosphate + hexadecenoate  (cytosol_0)
   Genes: MIT1002_01302 or MIT1002_03042 or MIT1002_00479

168. glycerol-3-phosphate acyltransferase (C12:0) (rxn08546_c0), EC 2.3.1.15
   Glycerol-3-phosphate + Dodecanoyl-ACP → ACP + 1-dodecanoyl-sn-glycerol 3-phosphate  (cytosol_0)
   Genes: MIT1002_02064 or MIT1002_01734 or MIT1002_04039

169. glycerol-3-phosphate acyltransferase (C14:0) (rxn08547_c0), EC 2.3.1.15
   Glycerol-3-phosphate + Myristoyl-ACP → ACP + 1-tetradecanoyl-sn-glycerol 3-phosphate  (cytosol_0)
   Genes: MIT1002_04039

170. 1-tetradecanoyl-sn-glycerol 3-phosphate O-acyltransferase (n-C14:0) (rxn08084_c0), EC 2.3.1.51
   H+ + Myristoyl-ACP + 1-tetradecanoyl-sn-glycerol 3-phosphate → ACP + 1,2-ditetradecanoyl-sn-glycerol 3-phosphate  (cytosol_0)
   Genes: MIT1002_03188

171. CDP-diacylglycerol synthetase (n-C14:0) (rxn08307_c0), EC 2.7.7.41
   CTP + 1,2-ditetradecanoyl-sn-glycerol 3-phosphate → PPi + H+ + CDP-1,2-ditetradecanoylglycerol  (cytosol_0)
   Genes: MIT1002_01009

172. Phosphatidylserine syntase (n-C14:0) (rxn09206_c0), EC 2.7.8.8
   L-Serine + CDP-1,2-ditetradecanoylglycerol → CMP + 2 H+ + phosphatidylserine ditetradecanoyl  (cytosol_0)
   Genes: MIT1002_02668

173. Phosphatidylserine decarboxylase (n-C14:0) (rxn09198_c0), EC 4.1.1.65
   2 H+ + phosphatidylserine ditetradecanoyl → CO2 + phosphatidylethanolamine ditetradecanoyl  (cytosol_0)
   Genes: MIT1002_00494

174. Phosphatidylglycerol synthase (n-C14:0) (rxn09109_c0), EC 2.7.8.5
   Glycerol-3-phosphate + CDP-1,2-ditetradecanoylglycerol ⇌ CMP + Phosphatidylglycerophosphate ditetradecanoyl  (cytosol_0)
   Genes: MIT1002_02152

175. phosphatidylglycerol phosphate phosphatase (n-C14:0) (rxn09102_c0), EC 3.1.3.27
   H2O + Phosphatidylglycerophosphate ditetradecanoyl → Phosphate + H+ + Phosphatidylglycerol ditetradecanoyl  (cytosol_0)
   Genes: MIT1002_00163 or MIT1002_02694

176. myristoyl-1-acylglycerol-3-phosphate O-acyltransferase (rxn10212_c0), EC 2.3.1.51
   H+ + Myristoyl-CoA + 1-tetradecanoyl-sn-glycerol 3-phosphate → CoA + 1,2-ditetradecanoyl-sn-glycerol 3-phosphate  (cytosol_0)
   Genes: MIT1002_03188

177. Lysophospholipase L1 (2-acylglycerophosphotidate, n-C14:0) (periplasm) (rxn08797_c0), EC 3.1.1.5
   H2O + 1-tetradecanoyl-sn-glycerol 3-phosphate ⇌ H+ + Glycerol-3-phosphate + Myristic acid  (cytosol_0)
   Genes: MIT1002_00479 or MIT1002_03042 or MIT1002_01302

178. myristoyl-glycerol-3-phosphate O-acyltransferase (rxn10203_c0), EC 2.3.1.15
   Glycerol-3-phosphate + Myristoyl-CoA → CoA + 1-tetradecanoyl-sn-glycerol 3-phosphate  (cytosol_0)
   Genes: MIT1002_04039

179. glycerol-3-phosphate acyltransferase (C18:1) (rxn08552_c0), EC 2.3.1.15
   2 H+ + Glycerol-3-phosphate + Octadecenoyl-ACP → ACP + 1-octadec-11-enoyl-sn-glycerol 3-phosphate  (cytosol_0)
   Genes: MIT1002_04039

180. 1-octadec-7-enoyl-sn-glycerol 3-phosphate O-acyltransferase (n-C18:1) (rxn08089_c0), EC 2.3.1.51
   H+ + Octadecenoyl-ACP + 1-octadec-11-enoyl-sn-glycerol 3-phosphate → ACP + 1,2-dioctadec-11-enoyl-sn-glycerol 3-phosphate  (cytosol_0)
   Genes: MIT1002_03188

181. diacylglycerol kinase (n-C18:1) (rxn08300_c0), EC 2.7.1.107
   ATP + 1,2-Diacyl-sn-glycerol dioctadec-11-enoyl ⇌ ADP + 1,2-dioctadec-11-enoyl-sn-glycerol 3-phosphate  (cytosol_0)
   Genes: MIT1002_02121 or MIT1002_01877 or MIT1002_00301

182. CDP-diacylglycerol synthetase (n-C18:1) (rxn08312_c0), EC 2.7.7.41
   CTP + 1,2-dioctadec-11-enoyl-sn-glycerol 3-phosphate → PPi + H+ + CDP-1,2-dioctadec-11-enoylglycerol  (cytosol_0)
   Genes: MIT1002_01009

183. Phosphatidylserine syntase (n-C18:1) (rxn09211_c0), EC 2.7.8.8
   L-Serine + CDP-1,2-dioctadec-11-enoylglycerol → CMP + 2 H+ + phosphatidylserine dioctadec-11-enoyl  (cytosol_0)
   Genes: MIT1002_02668

184. Phosphatidylserine decarboxylase (n-C18:1) (rxn09203_c0), EC 4.1.1.65
   2 H+ + phosphatidylserine dioctadec-11-enoyl → CO2 + phosphatidylethanolamine dioctadec-11-enoyl  (cytosol_0)
   Genes: MIT1002_00494

185. Lysophospholipase L2 (2-acylglycerophosphotidate, n-C14:0) (rxn08818_c0), EC 3.1.1.5
   H2O + 2-tetradecanoyl-sn-glycerol 3-phosphate ⇌ 2 H+ + Glycerol-3-phosphate + Myristic acid  (cytosol_0)
   Genes: MIT1002_01302 or MIT1002_03042 or MIT1002_00479

186. Glycerophosphodiester phosphodiesterase (Glycerophosphoserine) (rxn08668_c0), EC 3.1.4.46
   H2O + Glycerophosphoserine ⇌ L-Serine + H+ + Glycerol-3-phosphate  (cytosol_0)
   Genes: MIT1002_00492

187. Phosphatidylserine syntase (n-C16:1) (rxn09209_c0), EC 2.7.8.8
   L-Serine + CDP-1,2-dihexadec-9-enoylglycerol → CMP + 2 H+ + phosphatidylserine dihexadec-9-enoyl  (cytosol_0)
   Genes: MIT1002_02668

188. Phosphatidylserine decarboxylase (n-C16:1) (rxn09201_c0), EC 4.1.1.65
   2 H+ + phosphatidylserine dihexadec-9-enoyl → CO2 + phosphatidylethanolamine dihexadec-9enoyl  (cytosol_0)
   Genes: MIT1002_00494

189. Phosphatidylserine syntase (n-C12:0) (rxn09205_c0), EC 2.7.8.8
   L-Serine + CDP-1,2-didodecanoylglycerol → CMP + 2 H+ + phosphatidylserine didodecanoyl  (cytosol_0)
   Genes: MIT1002_02668

190. Phosphatidylserine decarboxylase (n-C12:0) (rxn09197_c0), EC 4.1.1.65
   2 H+ + phosphatidylserine didodecanoyl → CO2 + phosphatidylethanolamine didodecanoyl  (cytosol_0)
   Genes: MIT1002_00494

191. L-serine:NADP+ 3-oxidoreductase (rxn04137_c0), EC 1.1.1.276
   NADP + L-Serine ⇌ NADPH + H+ + 2-Aminomalonate semialdehyde  (cytosol_0)
   Genes: MIT1002_02685

192. Phosphatidylserine syntase (n-C16:0) (rxn09208_c0), EC 2.7.8.8
   L-Serine + CDP-1,2-dihexadecanoylglycerol → CMP + 2 H+ + phosphatidylserine dihexadecanoyl  (cytosol_0)
   Genes: MIT1002_02668

193. Phosphatidylserine decarboxylase (n-C16:0) (rxn09200_c0), EC 4.1.1.65
   2 H+ + phosphatidylserine dihexadecanoyl → CO2 + phosphatidylethanolamine dihexadecanoyl  (cytosol_0)
   Genes: MIT1002_00494

194. glycerol 3 phosphate acyl coa acyltransferase 16 0 (rxn10202_c0), EC 2.3.1.15
   H+ + Glycerol-3-phosphate + Palmitoyl-CoA → CoA + 1-hexadecanoyl-sn-glycerol 3-phosphate  (cytosol_0)
   Genes: MIT1002_04039

195. palmitoyl-1-acylglycerol-3-phosphate O-acyltransferase (rxn10211_c0), EC 2.3.1.51
   Palmitoyl-CoA + 1-hexadecanoyl-sn-glycerol 3-phosphate → CoA + 1,2-dihexadecanoyl-sn-glycerol 3-phosphate  (cytosol_0)
   Genes: MIT1002_03188

196. CDP-diacylglycerol synthetase (n-C16:0) (rxn08309_c0), EC 2.7.7.41
   CTP + 1,2-dihexadecanoyl-sn-glycerol 3-phosphate → PPi + H+ + CDP-1,2-dihexadecanoylglycerol  (cytosol_0)
   Genes: MIT1002_01009

197. glycerol-3-phosphate acyltransferase (C16:1) (rxn08550_c0), EC 2.3.1.15
   2 H+ + Glycerol-3-phosphate + Hexadecenoyl-ACP → ACP + 1-hexadec-9-enoyl-sn-glycerol 3-phosphate  (cytosol_0)
   Genes: MIT1002_04039

198. Lysophospholipase L1 (2-acylglycerophosphotidate, n-C16:1) (periplasm) (rxn08800_c0), EC 3.1.1.5
   H2O + 1-hexadec-9-enoyl-sn-glycerol 3-phosphate ⇌ 2 H+ + Glycerol-3-phosphate + hexadecenoate  (cytosol_0)
   Genes: MIT1002_03042 or MIT1002_00479 or MIT1002_01302

199. glycerol-3-phosphate acyltransferase (C16:0) (rxn08549_c0), EC 2.3.1.15
   2 H+ + Glycerol-3-phosphate + Palmitoyl-ACP → ACP + 1-hexadecanoyl-sn-glycerol 3-phosphate  (cytosol_0)
   Genes: MIT1002_02064 or MIT1002_01734 or MIT1002_04039

200. Phosphatidylglycerol synthase (n-C12:0) (rxn09108_c0), EC 2.7.8.5
   Glycerol-3-phosphate + CDP-1,2-didodecanoylglycerol ⇌ CMP + Phosphatidylglycerophosphate didodecanoyl  (cytosol_0)
   Genes: MIT1002_02152

201. phosphatidylglycerol phosphate phosphatase (n-C14:0) (rxn09101_c0), EC 3.1.3.27
   H2O + Phosphatidylglycerophosphate didodecanoyl → Phosphate + H+ + Phosphatidylglycerol didodecanoyl  (cytosol_0)
   Genes: MIT1002_02694 or MIT1002_00163

202. Phosphatidylglycerol synthase (n-C16:1) (rxn09112_c0), EC 2.7.8.5
   Glycerol-3-phosphate + CDP-1,2-dihexadec-9-enoylglycerol ⇌ CMP + Phosphatidylglycerophosphate dihexadec-9-enoyl  (cytosol_0)
   Genes: MIT1002_02152

203. phosphatidylglycerol phosphate phosphatase (n-C16:1) (rxn09105_c0), EC 3.1.3.27
   H2O + Phosphatidylglycerophosphate dihexadec-9-enoyl → Phosphate + H+ + Phosphatidylglycerol dihexadec-9-enoyl  (cytosol_0)
   Genes: MIT1002_00163 or MIT1002_02694

204. Lysophospholipase L1 (2-acylglycerophosphoglycerol, n-C16:1) (periplasm) (rxn08814_c0), EC 3.1.1.5
   H2O + 1-Acyl-sn-glycero-3-phosphoglycerol hexadec-9-enoyl ⇌ H+ + Glycerophosphoglycerol + hexadecenoate  (cytosol_0)
   Genes: MIT1002_03042 or MIT1002_00479 or MIT1002_01302

205. Glycerophosphodiester phosphodiesterase (Glycerophosphoglycerol) (rxn08669_c0), EC 3.1.4.46
   H2O + Glycerophosphoglycerol → H+ + Glycerol-3-phosphate + Glycerol  (cytosol_0)
   Genes: MIT1002_00492

206. Lysophospholipase L2 (2-acylglycerophosphoglycerol, n-C12:0) (rxn08845_c0), EC 3.1.1.5
   H2O + 2-Acyl-sn-glycero-3-phosphoglycerol dodecanoyl ⇌ H+ + ddca + Glycerophosphoglycerol  (cytosol_0)
   Genes: MIT1002_03042 or MIT1002_00479 or MIT1002_01302

207. Lysophospholipase L1 (2-acylglycerophosphoethanolamine, n-C12:0) (periplasm) (rxn08803_c0), EC 3.1.1.5
   H2O + 1-Acyl-sn-glycero-3-phosphoethanolamine dodecanoyl ⇌ H+ + Glycerophosphoethanolamine + ddca  (cytosol_0)
   Genes: MIT1002_01302 or MIT1002_00479 or MIT1002_03042

208. Lysophospholipase L2 (2-acylglycerophosphoethanolamine, n-C18:1) (rxn08844_c0), EC 3.1.1.5
   H2O + 2-Acyl-sn-glycero-3-phosphoethanolamine octadec-11-enoyl ⇌ H+ + Glycerophosphoethanolamine + octadecenoate  (cytosol_0)
   Genes: MIT1002_01302 or MIT1002_00479 or MIT1002_03042

209. Lysophospholipase L2 (2-acylglycerophosphoethanolamine, n-C18:0) (rxn08843_c0), EC 3.1.1.5
   H2O + 2-Acyl-sn-glycero-3-phosphoethanolamine (n-C18:0) ⇌ H+ + Glycerophosphoethanolamine + ocdca  (cytosol_0)
   Genes: MIT1002_01302 or MIT1002_00479 or MIT1002_03042

210. Lysophospholipase L1 (2-acylglycerophosphoethanolamine, n-C14:0) (periplasm) (rxn08804_c0), EC 3.1.1.5
   H2O + 1-Acyl-sn-glycero-3-phosphoethanolamine tetradecanoyl ⇌ H+ + Glycerophosphoethanolamine + Myristic acid  (cytosol_0)
   Genes: MIT1002_01302 or MIT1002_00479 or MIT1002_03042

211. Lysophospholipase L1 (2-acylglycerophosphoethanolamine, n-C16:0) (periplasm) (rxn08806_c0), EC 3.1.1.5
   H2O + 1-Acyl-sn-glycero-3-phosphoethanolamine hexadecanoyl ⇌ H+ + Palmitate + Glycerophosphoethanolamine  (cytosol_0)
   Genes: MIT1002_01302 or MIT1002_03042 or MIT1002_00479

212. Lysophospholipase L1 (2-acylglycerophosphoglycerol, n-C16:0) (periplasm) (rxn08813_c0), EC 3.1.1.5
   H2O + 1-Acyl-sn-glycero-3-phosphoglycerol hexadecanoyl ⇌ H+ + Palmitate + Glycerophosphoglycerol  (cytosol_0)
   Genes: MIT1002_01302 or MIT1002_00479 or MIT1002_03042

213. Lysophospholipase L1 (2-acylglycerophosphoglycerol, n-C18:0) (periplasm) (rxn08815_c0), EC 3.1.1.5
   H2O + 1-Acyl-sn-glycero-3-phosphoglycerol octadecanoyl ⇌ H+ + ocdca + Glycerophosphoglycerol  (cytosol_0)
   Genes: MIT1002_01302 or MIT1002_03042 or MIT1002_00479

214. 2-acyl-glycerophospho-ethanolamine acyltransferase (n-C18:0) (rxn07951_c0), EC 2.3.1.40
   ATP + ocdca + 2-Acyl-sn-glycero-3-phosphoethanolamine (n-C18:0) → PPi + AMP + H+ + phosphatidylethanolamine dioctadecanoyl  (cytosol_0)
   Genes: MIT1002_02752 or MIT1002_02267

215. 2-acyl-glycerophospho-glycerol acyltransferase (n-C18:0) (rxn07965_c0), EC 2.3.1.40
   ATP + ocdca + 2-Acyl-sn-glycero-3-phosphoglycerol octadecanoyl → PPi + AMP + H+ + Phosphatidylglycerol dioctadecanoyl  (cytosol_0)
   Genes: MIT1002_02267 or MIT1002_02752

216. Lysophospholipase L2 (2-acylglycerophosphoglycerol, n-C18:0) (rxn08850_c0), EC 3.1.1.5
   H2O + 2-Acyl-sn-glycero-3-phosphoglycerol octadecanoyl ⇌ H+ + ocdca + Glycerophosphoglycerol  (cytosol_0)
   Genes: MIT1002_03042 or MIT1002_00479 or MIT1002_01302

217. Lysophospholipase L1 (2-acylglycerophosphoglycerol, n-C14:1) (periplasm) (rxn08812_c0), EC 3.1.1.5
   H2O + 1-Acyl-sn-glycero-3-phosphoglycerol tetradec-7-enoyl ⇌ H+ + Glycerophosphoglycerol + tetradecenoate  (cytosol_0)
   Genes: MIT1002_01302 or MIT1002_03042 or MIT1002_00479

218. Lysophospholipase L2 (2-acylglycerophosphoglycerol, n-C14:0) (rxn08846_c0), EC 3.1.1.5
   H2O + 2-Acyl-sn-glycero-3-phosphoglycerol tetradecanoyl ⇌ H+ + Glycerophosphoglycerol + Myristic acid  (cytosol_0)
   Genes: MIT1002_01302 or MIT1002_03042 or MIT1002_00479

219. Lysophospholipase L2 (2-acylglycerophosphoglycerol, n-C18:1) (rxn08851_c0), EC 3.1.1.5
   H2O + 2-Acyl-sn-glycero-3-phosphoglycerol octadec-11-enoyl ⇌ H+ + Glycerophosphoglycerol + octadecenoate  (cytosol_0)
   Genes: MIT1002_00479 or MIT1002_03042 or MIT1002_01302

220. Lysophospholipase L1 (2-acylglycerophosphoglycerol, n-C12:0) (periplasm) (rxn08810_c0), EC 3.1.1.5
   H2O + 1-Acyl-sn-glycero-3-phosphoglycerol dodecanoyl ⇌ H+ + ddca + Glycerophosphoglycerol  (cytosol_0)
   Genes: MIT1002_03042 or MIT1002_00479 or MIT1002_01302

221. Lysophospholipase L1 (2-acylglycerophosphoglycerol, n-C14:0) (periplasm) (rxn08811_c0), EC 3.1.1.5
   H2O + 1-Acyl-sn-glycero-3-phosphoglycerol tetradecanoyl ⇌ H+ + Glycerophosphoglycerol + Myristic acid  (cytosol_0)
   Genes: MIT1002_01302 or MIT1002_00479 or MIT1002_03042

222. Lysophospholipase L1 (2-acylglycerophosphoglycerol, n-C18:1) (periplasm) (rxn08816_c0), EC 3.1.1.5
   H2O + 1-Acyl-sn-glycero-3-phosphoglycerol octadec-11-enoyl ⇌ H+ + Glycerophosphoglycerol + octadecenoate  (cytosol_0)
   Genes: MIT1002_03042 or MIT1002_00479 or MIT1002_01302

223. Lysophospholipase L2 (2-acylglycerophosphoglycerol, n-C16:1) (rxn08849_c0), EC 3.1.1.5
   H2O + 2-Acyl-sn-glycero-3-phosphoglycerol hexadec-9-enoyl ⇌ H+ + Glycerophosphoglycerol + hexadecenoate  (cytosol_0)
   Genes: MIT1002_01302 or MIT1002_00479 or MIT1002_03042

224. 2-acyl-glycerophospho-glycerol acyltransferase (n-C16:1) (rxn07964_c0), EC 2.3.1.40
   ATP + hexadecenoate + 2-Acyl-sn-glycero-3-phosphoglycerol hexadec-9-enoyl → PPi + AMP + H+ + Phosphatidylglycerol dihexadec-9-enoyl  (cytosol_0)
   Genes: MIT1002_02267 or MIT1002_02752

225. fatty-acid--CoA ligase (hexadecenoate), peroxisomal (rxn09450_c0)
   ATP + CoA + hexadecenoate → PPi + AMP + Hexadecenoyl-CoA  (cytosol_0)
   Genes: MIT1002_02539 or MIT1002_02588 or MIT1002_00801 or MIT1002_03360 or MIT1002_02363 or MIT1002_02540 or MIT1002_00765

226. Lysophospholipase L2 (2-acylglycerophosphoethanolamine, n-C16:1) (rxn08842_c0), EC 3.1.1.5
   H2O + 2-Acyl-sn-glycero-3-phosphoethanolamine hexadec-9-enoyl ⇌ H+ + Glycerophosphoethanolamine + hexadecenoate  (cytosol_0)
   Genes: MIT1002_01302 or MIT1002_00479 or MIT1002_03042

227. Lysophospholipase L1 (2-acylglycerophosphoethanolamine, n-C14:1) (periplasm) (rxn08805_c0), EC 3.1.1.5
   H2O + 1-Acyl-sn-glycero-3-phosphoethanolamine tetradec-7-enoyl ⇌ H+ + Glycerophosphoethanolamine + tetradecenoate  (cytosol_0)
   Genes: MIT1002_03042 or MIT1002_00479 or MIT1002_01302

228. 2-acyl-glycerophospho-ethanolamine acyltransferase (n-C14:1) (rxn07948_c0), EC 2.3.1.40
   ATP + tetradecenoate + 2-Acyl-sn-glycero-3-phosphoethanolamine tetradec-7-enoyl → PPi + AMP + H+ + phosphatidylethanolamine ditetradec-7-enoyl  (cytosol_0)
   Genes: MIT1002_02752 or MIT1002_02267

229. 2-acyl-glycerophospho-glycerol acyltransferase (n-C18:1) (rxn07966_c0), EC 2.3.1.40
   ATP + octadecenoate + 2-Acyl-sn-glycero-3-phosphoglycerol octadec-11-enoyl → PPi + AMP + H+ + Phosphatidylglycerol dioctadec-11-enoyl  (cytosol_0)
   Genes: MIT1002_02267 or MIT1002_02752

230. 2-acyl-glycerophospho-ethanolamine acyltransferase (n-C18:1) (rxn07952_c0), EC 2.3.1.40
   ATP + octadecenoate + 2-Acyl-sn-glycero-3-phosphoethanolamine octadec-11-enoyl → PPi + AMP + H+ + phosphatidylethanolamine dioctadec-11-enoyl  (cytosol_0)
   Genes: MIT1002_02267 or MIT1002_02752

231. fatty-acid--CoA ligase (octadecenoate) (rxn09448_c0)
   ATP + CoA + octadecenoate → PPi + AMP + Octadecenoyl-CoA  (cytosol_0)
   Genes: MIT1002_02363 or MIT1002_02540 or MIT1002_00765 or MIT1002_00801 or MIT1002_03360 or MIT1002_02539 or MIT1002_02588

232. CDP-diacylglycerol synthetase (n-C12:0) (rxn08306_c0), EC 2.7.7.41
   CTP + 1,2-didodecanoyl-sn-glycerol 3-phosphate → PPi + H+ + CDP-1,2-didodecanoylglycerol  (cytosol_0)
   Genes: MIT1002_01009

233. CDP-diacylglycerol synthetase (n-C16:1) (rxn08310_c0), EC 2.7.7.41
   CTP + 1,2-dihexadec-9-enoyl-sn-glycerol 3-phosphate → PPi + H+ + CDP-1,2-dihexadec-9-enoylglycerol  (cytosol_0)
   Genes: MIT1002_01009

234. 1-octadecanoyl-sn-glycerol 3-phosphate O-acyltransferase (n-C18:0) (rxn08088_c0), EC 2.3.1.51
   2 H+ + Octadecanoyl-ACP + 1-octadecanoyl-sn-glycerol 3-phosphate → ACP + 1,2-dioctadecanoyl-sn-glycerol 3-phosphate  (cytosol_0)
   Genes: MIT1002_03188

235. isohexadecanoyl-lipoteichoic acid synthesis (n=24), linked, unsubstituted (rxn10297_c0), EC 2.7.8.12
   24 CDPglycerol + Diglucosyl-1,2 diisohexadecanoylglycerol ⇌ 24 CMP + 24 H+ + Isohexadecanoyllipoteichoic acid (n=24), linked, unsubstituted  (cytosol_0)
   Genes: MIT1002_00031

236. carbamate hydro-lyase (rxn05063_c0), EC 4.2.1.104
   H2O + Cyanate → Carbamate  (cytosol_0)
   Genes: MIT1002_01527

237. DNA replication (rxn13783_c0)
   → DNA replication  (cytosol_0)
   Genes: MIT1002_00734 or MIT1002_00153 or MIT1002_00191 or MIT1002_03665 or MIT1002_01924 or MIT1002_00004 or MIT1002_00002 or MIT1002_02654 or MIT1002_01434 or MIT1002_00773 or MIT1002_01018 or MIT1002_00772 or MIT1002_02193 or MIT1002_01705 or MIT1002_01433 or MIT1002_01739 or MIT1002_01855 or MIT1002_01922 or MIT1002_00001

238. 7-methyl-octanoyl-ACP:malonyl-[acyl-carrier-protein] C-acyltransferase (decarboxylating) (rxn05392_c0), EC 2.3.1.0
   Malonyl-acyl-carrierprotein- + 7-methyl-octanoyl-ACP → CO2 + ACP + 9-methyl-3-oxo-decanoyl-ACP  (cytosol_0)
   Genes: MIT1002_01731 or MIT1002_01735

239. ATP:guanidinoethyyl-methyl-phosphate phosphotransferase (rxn03046_c0), EC 2.7.3.7
   ATP + Guanidinoethyl methyl phosphate → ADP + H+ + N'-Phosphoguanidinoethyl methyl phosphate  (cytosol_0)
   Genes: MIT1002_00872

240. Sulfate adenyltransferase (rxn09240_c0)
   H2O + ATP + GTP + Sulfate → Phosphate + PPi + GDP + H+ + APS  (cytosol_0)
   Genes: MIT1002_01274 or MIT1002_01271

241. AMP sulfite thioredoxin disulfide oxidoreductaseadenosine 5 phosphosulfate forming (rxn05256_c0), EC 1.8.4.10
   APS + trdrd → AMP + H+ + Sulfite + trdox  (cytosol_0)
   Genes: MIT1002_03378

242. phosphoadenylyl-sulfate reductase (glutaredoxin) (rxn09069_c0), EC 1.8.4.8
   3-phosphoadenylylsulfate + glutaredoxin (reduced) ⇌ Adenosine 3-5-bisphosphate + H+ + Sulfite + glutaredoxin (oxidized)  (cytosol_0)
   Genes: MIT1002_00487

243. Adenosine 3 5 bisphosphate 3 phosphohydrolase (rxn00137_c0), EC 3.1.3.7
   H2O + Adenosine 3-5-bisphosphate → Phosphate + AMP  (cytosol_0)
   Genes: MIT1002_01272 or MIT1002_03993

244. ribonucleoside-diphosphate reductase (UDP) (glutaredoxin) (rxn09234_c0)
   UDP + glutaredoxin (reduced) ⇌ H2O + dUDP + glutaredoxin (oxidized)  (cytosol_0)
   Genes: MIT1002_00487

245. ribonucleoside-diphosphate reductase (GDP) (glutaredoxin) (rxn09232_c0)
   GDP + glutaredoxin (reduced) ⇌ H2O + dGDP + glutaredoxin (oxidized)  (cytosol_0)
   Genes: MIT1002_00487

246. peptide-methionine:thioredoxin-disulfide S-oxidoreductase (rxn07438_c0), EC 1.8.4.12
   H2O + trdox + Peptide-L-methionine ⇌ trdrd + Peptide-L-methionine (R)-S-oxide  (cytosol_0)
   Genes: MIT1002_02396

247. O3 acetyl L serine thiosulfate 2 amino 2 carboxyethyltransferase reducing L cysteine forming (rxn05733_c0), EC 2.5.1.47, 2.5.1.49
   H2S2O3 + O-Acetyl-L-serine + trdrd → Acetate + H+ + Sulfite + L-Cysteine + trdox  (cytosol_0)
   Genes: MIT1002_01201 or MIT1002_02237

248. O3-Acetyl-L-serine acetate-lyase (adding 3,4-dihydroxypyridin-1-yl) (rxn02862_c0), EC 2.5.1.52
   O-Acetyl-L-serine + 3,4-Dihydroxypyridine ⇌ Acetate + 2 H+ + 3-(3,4-Dihydroxypyridin-1-yl)-L-alanine  (cytosol_0)
   Genes: MIT1002_01073

249. hydrogen peroxide reductase (thioredoxin) (rxn09296_c0), EC 1.11.1.-
   H2O2 + trdrd → 2 H2O + trdox  (cytosol_0)
   Genes: MIT1002_02212 or MIT1002_01306 or MIT1002_00516 or MIT1002_00529

250. 6-methyl-octanoyl-ACP:malonyl-[acyl-carrier-protein] C-acyltransferase (decarboxylating) (rxn05367_c0), EC 2.3.1.0
   Malonyl-acyl-carrierprotein- + 6-methyl-octanoyl-ACP → CO2 + ACP + 8-methyl-3-oxo-decanoyl-ACP  (cytosol_0)
   Genes: MIT1002_01731 or MIT1002_01735

251. O-Succinylbenzoyl-CoA 1,4-dihydroxy-2-naphthoate-lyase (rxn02898_c0), EC 4.1.3.36
   Succinylbenzoyl-CoA → CoA + 1-4-Dihydroxy-2-naphthoate  (cytosol_0)
   Genes: MIT1002_01665

252. ATP:D-ribose-5-phosphate 1-phosphotransferase (rxn00771_c0), EC 2.7.1.18
   ATP + H+ + ribose-5-phosphate → ADP + Ribose 1,5-bisphosphate  (cytosol_0)
   Genes: MIT1002_02889

253. Deoxylimonate A-ring-lactonohydrolase (rxn06488_c0), EC 3.1.1.46
   H2O + Deoxylimonate ⇌ H+ + Deoxylimononic acid D-ring-lactone  (cytosol_0)
   Genes: MIT1002_03042 or MIT1002_01302

254. 13-methyl-tetra-decanoyl-ACP:malonyl-[acyl-carrier-protein] C-acyltransferase (decarboxylating) (rxn05404_c0), EC 2.3.1.0
   Malonyl-acyl-carrierprotein- + 13-methyl-tetra-decanoyl-ACP → CO2 + ACP + 15-methyl-3-oxo-hexa-decanoyl-ACP  (cytosol_0)
   Genes: MIT1002_01731 or MIT1002_01735

255. rxn03463 (rxn03463_c0), EC 2.4.99.8
   CMP-N-acetylneuraminate + GT1a ⇌ CMP + H+ + GQ1  (cytosol_0)
   Genes: MIT1002_02692

256. 11-methyl-dodecanoyl-ACP:malonyl-[acyl-carrier-protein] C-acyltransferase (decarboxylating) (rxn05400_c0), EC 2.3.1.0
   Malonyl-acyl-carrierprotein- + 11-methyl-dodecanoyl-ACP → CO2 + ACP + 13-methyl-3-oxo-tetra-decanoyl-ACP  (cytosol_0)
   Genes: MIT1002_01735 or MIT1002_01731

257. 12-methyl-3-hydroxy-tetra-decanoyl-ACP hydro-lyase (rxn05377_c0), EC 4.2.1.0
   12-methyl-3-hydroxy-tetra-decanoyl-ACP ⇌ H2O + 12-methyl-trans-tetra-dec-2-enoyl-ACP  (cytosol_0)
   Genes: MIT1002_01014

258. Lactose galactohydrolase (rxn00816_c0), EC 3.2.1.108, 3.2.1.23
   H2O + LACT ⇌ D-Glucose + Galactose  (cytosol_0)
   Genes: MIT1002_00232

259. D-Glucose-1-phosphate:D-glucose-1-phosphate 6-phosphotransferase (rxn00013_c0), EC 2.7.1.41
   2 H+ + 2 Glucose-1-phosphate ⇌ D-Glucose + D-glucose-1,6-biphosphate  (cytosol_0)
   Genes: MIT1002_02434 or MIT1002_03302

260. D glucose aldose ketose isomerase (rxn00223_c0), EC 5.3.1.5
   D-Glucose ⇌ D-Fructose  (cytosol_0)
   Genes: MIT1002_03081 or MIT1002_03298

261. ATP:D-fructose 6-phosphotransferase (rxn00547_c0), EC 2.7.1.1, 2.7.1.4
   ATP + D-Fructose → ADP + H+ + D-fructose-6-phosphate  (cytosol_0)
   Genes: MIT1002_03770

262. Amylomaltase (maltohexaose) (rxn08129_c0), EC 2.4.1.25
   Maltose + Maltohexaose ⇌ D-Glucose + Maltoheptaose  (cytosol_0)
   Genes: MIT1002_02400

263. Maltodextrin phosphorylase (maltoheptaose) (rxn08943_c0)
   Phosphate + Maltoheptaose ⇌ Glucose-1-phosphate + Maltohexaose  (cytosol_0)
   Genes: MIT1002_01535

264. Maltodextrin phosphorylase (maltopentaose) (rxn08941_c0)
   Phosphate + Maltopentaose ⇌ Glucose-1-phosphate + Maltotetraose  (cytosol_0)
   Genes: MIT1002_01535

265. 1 4 alpha glucan branching enzyme (rxn05740_c0)
   Phosphate + Glycogen ⇌ Glucose-1-phosphate + glycogen(n-1)  (cytosol_0)
   Genes: MIT1002_01535

266. Maltodextrin phosphorylase (maltohexaose) (rxn08942_c0)
   Phosphate + Maltohexaose ⇌ Glucose-1-phosphate + Maltopentaose  (cytosol_0)
   Genes: MIT1002_01535

267. glycogen synthase (ADPGlc) (rxn08615_c0), EC 2.4.1.21
   ADPglucose + glycogen(n-1) ⇌ ADP + Glycogen  (cytosol_0)
   Genes: MIT1002_00235

268. Gal beta1 3GalNAc beta1 4Gal beta1 4Glc beta1 1Cer galactohydrolase (rxn03462_c0), EC 3.2.1.23
   H2O + GA1 ⇌ Galactose + GA2  (cytosol_0)
   Genes: MIT1002_00232

269. ATP:nucleoside-phosphate phosphotransferase (rxn05814_c0), EC 2.7.4.4
   ATP + Nucleoside phosphate → ADP + NDP  (cytosol_0)
   Genes: MIT1002_00106

270. P1 P5 bis5 adenosylpentaphosphate nucleotidohydrolase ATP forming (rxn08137_c0), EC 3.6.1.61
   H2O + Bis(5'-adenosyl) pentaphosphate ⇌ ATP + ADP  (cytosol_0)
   Genes: MIT1002_00779

271. 8-methyl-3-hydroxy-decanoyl-ACP hydro-lyase (rxn05369_c0), EC 4.2.1.0
   8-methyl-3-hydroxy-decanoyl-ACP ⇌ H2O + 8-methyl-trans-dec-2-enoyl-ACP  (cytosol_0)
   Genes: MIT1002_01014

272. Methyltransferase (rxn11944_c0), EC 2.1.1.-
   S-Adenosyl-L-methionine + Tetrahydropteroyltri-L-glutamate → S-Adenosyl-homocysteine + H+ + 5-Methyltetrahydropteroyltri-L-glutamate  (cytosol_0)
   Genes: MIT1002_02349

273. S Adenosyl L methionine 2 3 carboxy 3 aminopropyl L histidine methyltransferase (rxn03091_c0), EC 2.1.1.98
   S-Adenosyl-L-methionine + 2-(3-Carboxy-3-aminopropyl)-L-histidine ⇌ S-Adenosyl-homocysteine + H+ + 2-[3-Carboxy-3-(methylammonio)propyl]-L-histidine  (cytosol_0)
   Genes: MIT1002_02420 or MIT1002_02973

274. S Adenosyl L methionine myelin basic protein arginine Nw methyltransferase (rxn06771_c0), EC 2.1.1.126
   S-Adenosyl-L-methionine + [Myelin basic protein]-arginine ⇌ S-Adenosyl-homocysteine + H+ + [Myelin basic protein]-N(omega)-methylarginine  (cytosol_0)
   Genes: MIT1002_01113 or MIT1002_01114

275. S adenosyl L methionine E prop 1 ene 1 2 3 tricarboxylate 2 O methyltransferase (rxn04016_c0), EC 2.1.1.144
   S-Adenosyl-L-methionine + trans-Aconitate ⇌ S-Adenosyl-homocysteine + (E)-3-(Methoxycarbonyl)pent-2-enedioate  (cytosol_0)
   Genes: MIT1002_00360 or MIT1002_04022

276. diacylglycerol kinase (n-C14:1) (rxn08296_c0), EC 2.7.1.107
   ATP + 1,2-Diacyl-sn-glycerol ditetradec-7-enoyl → ADP + 1,2-ditetradec-7-enoyl-sn-glycerol 3-phosphate  (cytosol_0)
   Genes: MIT1002_01877 or MIT1002_00301 or MIT1002_02121

277. UDP-N-acetylmuramate:L-alanyl-gamma-D-glutamyl-meso-diaminopimelate-D-alanine ligase (rxn09360_c0)
   ATP + UDP-MurNAc + L-alanine-D-glutamate-meso-2,6-diaminoheptanedioate-D-alanine → ADP + Phosphate + H+ + UDP-N-acetylmuramoyl-L-alanyl-D-gamma-glutamyl-meso-2,6-diaminopimelate-D-alanine  (cytosol_0)
   Genes: MIT1002_00168

278. Formate:dihydrofolate ligase (ADP-forming) (rxn01604_c0), EC 6.3.4.17
   ATP + Formate + Dihydrofolate → ADP + Phosphate + 10-Formyldihydrofolate  (cytosol_0)
   Genes: MIT1002_01263

279. 5-methyl-3-hydroxy-hexanoyl-ACP hydro-lyase (rxn05386_c0), EC 4.2.1.0
   5-methyl-3-hydroxy-hexanoyl-ACP ⇌ H2O + 5-methyl-trans-hex-2-enoyl-ACP  (cytosol_0)
   Genes: MIT1002_01014

280. Branched chain acyl CoA dehydrogenase (rxn02270_c0), EC 1.3.99.12
   FADH2 + Tiglyl-CoA → FAD + H+ + 2-Methylbutyryl-CoA  (cytosol_0)
   Genes: MIT1002_01669 or MIT1002_02276 or MIT1002_02317 or MIT1002_02919 or MIT1002_02885 or MIT1002_01978 or MIT1002_00086 or MIT1002_00722 or MIT1002_01752

281. UDPglucose:13-hydroxydocosanoate 13-beta-D-glucosyltransferase (rxn02880_c0), EC 2.4.1.158
   UDP-glucose + 13-Hydroxydocosanoate ⇌ UDP + 13-beta-D-Glucosyloxydocosanoate  (cytosol_0)
   Genes: MIT1002_03971